Path2Models BMID000000140619: Cysteine and methionine metabolism
Organism: Bacillus cereus F837/76
51 reactions and 90 genes.
The model assigns no subsystems; reactions are grouped by the KEGG pathway of their KEGG reaction, so a group may be only a fragment of its pathway. Arrows are two-way because the pipeline did not curate directions.

- ATP + L-aspartate(1-) ⇌ 4-phosphonato-L-aspartic acid(2-) + ADP in the intracellular. ATP:L-aspartate 4-phosphotransferase (EC 2.7.2.4), encoded by bcf_08880 or bcf_18860 or MetaCyc_GHGC_1776_MONOMER or MetaCyc_GHGC_3772_MONOMER. KEGG R00480.
- H(+) + 4-phosphonato-L-aspartic acid(2-) + NADPH ⇌ L-aspartate 4-semialdehyde + NADP(+) + phosphate in the intracellular. L-Aspartate-4-semialdehyde:NADP+ oxidoreductase (phosphorylating) (EC 1.2.1.11), encoded by bcf_12090 or bcf_18865 or MetaCyc_GHGC_2418_MONOMER or MetaCyc_GHGC_3773_MONOMER. KEGG R02291.
- H(+) + NADH(2-) + L-aspartate 4-semialdehyde ⇌ L-homoserine zwitterion + NAD(+) in the intracellular. L-Homoserine:NAD+ oxidoreductase (EC 1.1.1.3), encoded by bcf_09685 or bcf_13090 or bcf_27140. KEGG R01773.
- H(+) + L-aspartate 4-semialdehyde + NADPH ⇌ L-homoserine zwitterion + NADP(+) in the intracellular. L-homoserine:NADP+ oxidoreductase (EC 1.1.1.3), encoded by bcf_09685 or bcf_13090 or bcf_27140 or MetaCyc_GHGC_1937_MONOMER or MetaCyc_GHGC_2618_MONOMER or MetaCyc_GHGC_5428_MONOMER. KEGG R01775.
- CoA + O-acetyl-L-homoserine zwitterion ⇌ acetyl-CoA(4-) + L-homoserine zwitterion in the intracellular. Acetyl-CoA:L-homoserine O-acetyltransferase (EC 2.3.1.31), encoded by bcf_23740 or MetaCyc_GHGC_4748_MONOMER. KEGG R01776.
- CoA + O-acetyl-L-serine zwitterion ⇌ acetyl-CoA(4-) + L-serine in the intracellular. acetyl-CoA:L-serine O-acetyltransferase (EC 2.3.1.30), encoded by bcf_00565 or MetaCyc_GHGC_113_MONOMER. KEGG R00586.
- 2-aminoacrylic acid + H2O ⇌ L-serine in the intracellular. L-Serine hydro-lyase (EC 4.3.1.17), encoded by bcf_16105 or bcf_16110 or bcf_20585 or bcf_20590. KEGG R00590.
- H2O + L-cystathionine dizwitterion ⇌ homocysteine zwitterion + L-serine in the intracellular. L-serine hydro-lyase (adding homocysteine; L-cystathionine-forming) (EC 4.2.1.22), encoded by MetaCyc_GHGC_78_MONOMER or MetaCyc_GHGC_1795_MONOMER or MetaCyc_GHGC_4350_MONOMER. KEGG R01290.
- L-methionine zwitterion + (6S)-5,6,7,8-tetrahydrofolate ⇌ homocysteine zwitterion + 5-methyltetrahydrofolate(2-) in the intracellular. 5-Methyltetrahydrofolate:L-homocysteine S-methyltransferase (EC 2.1.1.13, 2.1.1.14), encoded by bcf_21150 or bcf_19900 or bcf_21155 or MetaCyc_GHGC_4230_MONOMER. KEGG R00946.
- H2O + L-cystathionine dizwitterion ⇌ homocysteine zwitterion + NH4(+) + pyruvate in the intracellular. L-cystathionine L-homocysteine-lyase (deaminating; pyruvate-forming) (EC 4.4.1.8), encoded by bcf_21165 or bcf_21745 or bcf_24600 or MetaCyc_GHGC_4233_MONOMER. KEGG R01286.
- homocysteine zwitterion + 5-methyltetrahydropteroyltri-L-glutamate(4-) ⇌ tetrahydropteroyltri-L-glutamate(4-) + L-methionine zwitterion in the intracellular. 5-Methyltetrahydropteroyltri-L-glutamate:L-homocysteine S-methyltransferase (EC 2.1.1.14), encoded by bcf_19900 or bcf_21150 or bcf_21155 or MetaCyc_GHGC_3980_MONOMER. KEGG R04405.
- 4-methylthio-2-oxobutanoate + L-glutamate ⇌ 2-oxoglutarate + L-methionine zwitterion in the intracellular. R07396 (EC 2.6.1.2, 2.6.1.42, 2.6.1.5, 2.6.1.57, 2.6.1.6, 2.6.1.73), encoded by bcf_20070. KEGG R07396.
- 2-oxoglutarate + L-cysteate(1-) ⇌ 3-sulfonatopyruvate(2-) + L-glutamate in the intracellular. L-cysteate:2-oxoglutarate aminotransferase (EC 2.6.1.1), encoded by bcf_07820 or MetaCyc_GHGC_1564_MONOMER or MetaCyc_GHGC_4915_MONOMER or MetaCyc_GHGC_4920_MONOMER. KEGG R02433.
- 2-oxoglutarate + 3-sulfino-L-alanine ⇌ 3-sulfinyl-pyruvate + L-glutamate in the intracellular. 3-sulfino-L-alanine:2-oxoglutarate aminotransferase (EC 2.6.1.-, 2.6.1.1), encoded by bcf_07820. KEGG R02619.
- 2-oxoglutarate + L-cysteine zwitterion ⇌ 3-mercaptopyruvate + L-glutamate in the intracellular. L-Cysteine:2-oxoglutarate aminotransferase (EC 2.6.1.1, 2.6.1.3), encoded by bcf_07820. KEGG R00895.
- pyruvate + trioxidosulfanidosulfate(1-) ⇌ 3-mercaptopyruvate + HSO(3)(-) in the intracellular. 3-Mercaptopyruvate:cyanide sulfurtransferase (EC 2.8.1.2), encoded by bcf_07975. KEGG R03105.
- 2-oxoglutarate + L-cysteine zwitterion ⇌ 3-mercaptopyruvate + glutamate(1-) in the intracellular. L-cysteine:2-oxoglutarate aminotransferase (EC 2.6.1.1), encoded by bcf_07820. KEGG R00896.
- H(+) + NADH(2-) + 3-mercaptopyruvate ⇌ NAD(+) + 3-Mercaptolactate in the intracellular. 3-Mercaptolactate:NAD+ oxidoreductase (EC 1.1.1.27), encoded by bcf_09470 or bcf_24415 or bcf_25060. KEGG R03104.
- H(+) + thioredoxin + trioxidosulfanidosulfate(1-) + O-acetyl-L-homoserine zwitterion ⇌ homocysteine zwitterion + thioredoxin disulfide + acetate + HSO(3)(-) in the intracellular. O-acetyl-L-homoserine acetate-lyase (L-homocysteine forming) (EC 2.5.1.49), encoded by bcf_21160 or bcf_27150. KEGG R02026.
- acetate + L-cysteine zwitterion ⇌ O-acetyl-L-serine zwitterion + hydrogen sulfide in the intracellular. O3-acetyl-L-serine:hydrogen-sulfide 2-amino-2-carboxyethyltransferase (EC 2.5.1.47, 2.5.1.49, 2.5.1.65, 4.2.99.8), encoded by bcf_00390 or bcf_08975 or bcf_21750 or MetaCyc_GHGC_78_MONOMER or MetaCyc_GHGC_1795_MONOMER. KEGG R00897.
- H(+) + S-sulfo-L-cysteine + acetate ⇌ trioxidosulfanidosulfate(1-) + O-acetyl-L-serine zwitterion in the intracellular. O3-Acetyl-L-serine acetate-lyase (adding hydrogen sulfide) (EC 2.5.1.47, 2.5.1.48), encoded by MetaCyc_GHGC_78_MONOMER or MetaCyc_GHGC_1795_MONOMER. KEGG R03132.
- O-succinyl-L-homoserinate(1-) + hydrogen sulfide ⇌ homocysteine zwitterion + succinate(2-) in the intracellular. O4-succinyl-L-homoserine:hydrogen sulfide S-(3-amino-3-carboxypropyl)transferase (EC 2.5.1.-, 2.5.1.48, 4.2.99.9), encoded by bcf_21160. KEGG R01288.
- H(+) + S-adenosyl-L-homocysteine + L-methionine zwitterion ⇌ homocysteine zwitterion + S-adenosyl-L-methionine in the intracellular. S-Adenosyl-L-methionine:L-homocysteine S-methyltransferase (EC 2.1.1.-, 2.1.1.10), encoded by bcf_21155 or bcf_19900 or bcf_21150. KEGG R00650.
- H(+) + S-adenosyl-L-methionine ⇌ CO(2) + S-adenosylmethioninaminium in the intracellular. S-adenosyl-L-methionine carboxy-lyase [(5-deoxy-5-adenosyl)(3-aminopropyl)methylsulfonium-forming] (EC 4.1.1.50), encoded by bcf_22945 or bcf_26075 or MetaCyc_GHGC_4589_MONOMER or MetaCyc_GHGC_5215_MONOMER. KEGG R00178.
- H(+) + spermidine(3+) + 5'-S-methyl-5'-thioadenosine ⇌ putrescine + S-adenosylmethioninaminium in the intracellular. S-adenosylmethioninamine:putrescine 3-aminopropyltransferase (EC 2.5.1.16), encoded by bcf_26070 or bcf_26960 or MetaCyc_GHGC_5214_MONOMER or MetaCyc_GHGC_5392_MONOMER. KEGG R01920.
- H(+) + 5'-S-methyl-5'-thioadenosine + spermine(4+) ⇌ spermidine(3+) + S-adenosylmethioninaminium in the intracellular. S-adenosylmethioninamine:spermidine 3-aminopropyltransferase (EC 2.5.1.16, 2.5.1.22), encoded by bcf_26070 or bcf_26960. KEGG R02869.
- H2O + ATP + L-methionine zwitterion ⇌ diphosphate(3-) + S-adenosyl-L-methionine + phosphate in the intracellular. ATP:L-methionine S-adenosyltransferase (EC 2.5.1.6), encoded by bcf_23920 or MetaCyc_GHGC_4784_MONOMER. KEGG R00177.
- H(+) + a DNA 5-methylcytosine + S-adenosyl-L-homocysteine ⇌ DNA-Cytosines + S-adenosyl-L-methionine in the intracellular. S-Adenosyl-L-methionine:DNA (cytosine-5-)-methyltransferase (EC 2.1.1.37), encoded by bcf_04695 or MetaCyc_GHGC_939_MONOMER. KEGG R04858.
- homocysteine zwitterion + (S)-4,5-dihydroxypentane-2,3-dione ⇌ S-(5-deoxy-D-ribos-5-yl)-L-homocysteine zwitterion in the intracellular. S-(5-deoxy-D-ribos-5-yl)-L-homocysteine homocysteine-lyase [(4S)-4,5-dihydroxypentan-2,3-dione-forming] (EC 4.4.1.21), encoded by bcf_24050 or MetaCyc_GHGC_4810_MONOMER. KEGG R01291.
- adenine + S-(5-deoxy-D-ribos-5-yl)-L-homocysteine zwitterion ⇌ S-adenosyl-L-homocysteine + H2O in the intracellular. S-Adenosyl-L-homocysteine homocysteinylribohydrolase (EC 3.2.2.9), encoded by bcf_12840 or bcf_14020 or bcf_21755 or MetaCyc_GHGC_2568_MONOMER or MetaCyc_GHGC_2804_MONOMER. KEGG R00194.
- O-acetyl-L-homoserine zwitterion + hydrogen sulfide ⇌ homocysteine zwitterion + acetate in the intracellular. O-acetyl-L-homoserine:hydrogen sulfide S-(3-amino-3-carboxypropyl)transferase (EC 2.5.1.49, 4.2.99.10, 4.2.99.8), encoded by bcf_27150 or bcf_21160 or MetaCyc_GHGC_5430_MONOMER. KEGG R01287.
- H(+) + acetate + L-cystathionine dizwitterion ⇌ L-cysteine zwitterion + O-acetyl-L-homoserine zwitterion in the intracellular. O-Acetyl-L-homoserine succinate-lyase (adding cysteine) (EC 2.5.1.48, 2.5.1.49, 4.2.99.9), encoded by bcf_21160 or MetaCyc_GHGC_4232_MONOMER. KEGG R03217.
- H2O + L-cysteine zwitterion ⇌ H(+) + NH4(+) + pyruvate + hydrogen sulfide in the intracellular. L-Cysteine hydrogen-sulfide-lyase (deaminating; pyruvate-forming) (EC 4.1.99.1, 4.4.1.1, 4.4.1.8), encoded by bcf_21165 or bcf_21745 or bcf_24600 or MetaCyc_GHGC_4349_MONOMER. KEGG R00782.
- H2O + D-cysteine zwitterion ⇌ H(+) + NH4(+) + pyruvate + hydrogen sulfide in the intracellular. D-cysteine sulfide-lyase (deaminating; pyruvate-forming) (EC 4.4.1.15), encoded by bcf_15745. KEGG R01874.
- H2O + L-methionine zwitterion ⇌ NH4(+) + 2-oxobutanoate + methanethiol in the intracellular. L-methionine methanethiol-lyase (deaminating;2-oxobutanoate-forming) (EC 4.4.1.11), encoded by bcf_23350 or MetaCyc_GHGC_4670_MONOMER. KEGG R00654.
- H(+) + H2O + O-succinyl-L-homoserinate(1-) ⇌ 2 H(+) + NH4(+) + 2-oxobutanoate + succinate(2-) in the intracellular. O-Succinyl-L-homoserine succinate-lyase (deaminating; 2-oxobutanoate-forming) (EC 2.5.1.48, 4.2.99.9), encoded by bcf_21160 or MetaCyc_GHGC_4232_MONOMER. KEGG R00999.
- H2O + L-cystathionine dizwitterion ⇌ NH4(+) + 2-oxobutanoate + L-cysteine zwitterion in the intracellular. L-cystathionine cysteine-lyase (deaminating; 2-oxobutanoate-forming) (EC 4.4.1.1), encoded by MetaCyc_GHGC_4349_MONOMER. KEGG R01001.
- H(+) + succinate(2-) + L-cystathionine dizwitterion ⇌ L-cysteine zwitterion + O-succinyl-L-homoserinate(1-) in the intracellular. O-Succinyl-L-homoserine succinate-lyase (adding cysteine) (EC 2.5.1.48, 4.2.99.9), encoded by bcf_21160 or MetaCyc_GHGC_4232_MONOMER. KEGG R03260.
- CoA + O-succinyl-L-homoserinate(1-) ⇌ L-homoserine zwitterion + succinyl-CoA(5-) in the intracellular. Succinyl-CoA:L-homoserine O-succinyltransferase (EC 2.3.1.46), encoded by bcf_27145. KEGG R01777.
- H2O + L-cystine zwitterion ⇌ NH4(+) + pyruvate + 3-disulfanyl-L-alanine zwitterion in the intracellular. L-Cystine L-Cysteine-lyase (deaminating) (EC 4.4.1.1, 4.4.1.8), encoded by bcf_21165 or bcf_21745 or bcf_24600. KEGG R02408.
- H2O + dioxygen + L-methionine zwitterion ⇌ NH4(+) + hydrogen peroxide + 4-methylthio-2-oxobutanoate in the intracellular. L-Methionine:oxygen oxidoreductase (deaminating) (EC 1.4.3.2), encoded by bcf_20070. KEGG R00648.
- H(+) + 4-methylthio-2-oxobutanoate + formate ⇌ dioxygen + 1,2-dihydroxy-3-keto-5-methylthiopentene in the intracellular. 1,2-dihydroxy-5-(methylthio)pent-1-en-3-one:oxygen oxidoreductase (formate-forming) (EC 1.13.11.54), encoded by bcf_20090. KEGG R07364.
- H2O + 5-(methylsulfanyl)-2,3-dioxopentyl phosphate(2-) ⇌ H(+) + 1,2-dihydroxy-3-keto-5-methylthiopentene + phosphate in the intracellular. 2-hydroxy-5-(methylthio)-3-oxopent-1-enyl phosphate phosphohydrolase (EC 3.1.3.77, 3.1.3.87), encoded by bcf_20080 or MetaCyc_GHGC_4016_MONOMER. KEGG R07394, R07395.
- H(+) + dioxygen + 1,2-dihydroxy-3-keto-5-methylthiopentene ⇌ H(+) + 3-(methylthio)propionate + carbon monoxide(1+) + formate in the intracellular. 1,2-dihydroxy-5-(methylthio)pent-1-en-3-one:oxygen oxidoreductase (formate- and CO-forming) (EC 1.13.11.53), encoded by bcf_20090. KEGG R07363.
- homocysteine zwitterion + betaine ⇌ N,N-dimethylglycine zwitterion + L-methionine zwitterion in the intracellular. Trimethylaminoacetate:L-homosysteine S-methyltransferase (EC 2.1.1.5), encoded by bcf_19900 or bcf_21150 or bcf_21155. KEGG R02821.
- S-methyl-5-thio-alpha-D-ribose 1-phosphate(2-) ⇌ S-methyl-5-thio-D-ribulose 1-phosphate(2-) in the intracellular. 5-Methylthio-5-deoxy-D-ribose-1-phosphate ketol-isomerase (EC 5.3.1.23), encoded by bcf_01965 or bcf_20055 or MetaCyc_GHGC_393_MONOMER or MetaCyc_GHGC_4011_MONOMER. KEGG R04420.
- H2O + 5-(methylsulfanyl)-2,3-dioxopentyl phosphate(2-) ⇌ S-methyl-5-thio-D-ribulose 1-phosphate(2-) in the intracellular. S-methyl-5-thio-D-ribulose-1-phosphate hydro-lyase (EC 4.2.1.109), encoded by bcf_20085 or MetaCyc_GHGC_1348_MONOMER or MetaCyc_GHGC_4017_MONOMER. KEGG R07392.
- H(+) + S-methyl-5-thio-alpha-D-ribose 1-phosphate(2-) + ADP ⇌ ATP + 5-S-methyl-5-thio-alpha-D-ribofuranose in the intracellular. ATP:S5-methyl-5-thio-D-ribose 1-phosphotransferase (EC 2.7.1.100), encoded by bcf_01960 or bcf_20060 or MetaCyc_GHGC_392_MONOMER or MetaCyc_GHGC_4012_MONOMER. KEGG R04143.
- adenine + 5-S-methyl-5-thio-alpha-D-ribofuranose ⇌ 5'-S-methyl-5'-thioadenosine + H2O in the intracellular. Methylthioadenosine methylthioribohydrolase (EC 3.2.2.16, 3.2.2.9), encoded by bcf_12840 or bcf_14020 or bcf_21755 or MetaCyc_GHGC_2568_MONOMER or MetaCyc_GHGC_2804_MONOMER or MetaCyc_GHGC_4351_MONOMER. KEGG R01401.
- adenine + S-methyl-5-thio-alpha-D-ribose 1-phosphate(2-) ⇌ 5'-S-methyl-5'-thioadenosine + phosphate in the intracellular. S-methyl-5'-thioadenosine:phosphate S-methyl-5-thio-alpha-D-ribosyl-transferase (EC 2.4.2.28), encoded by MetaCyc_GHGC_2568_MONOMER or MetaCyc_GHGC_4351_MONOMER. KEGG R01402.
- 5-(methylsulfanyl)-2,3-dioxopentyl phosphate(2-) ⇌ 5-(methylsulfanyl)-2,3-dioxopentyl phosphate(2-) in the intracellular. 2,3-diketo-5-methylthiopentyl-1-phosphate keto---enol-isomerase (EC 3.1.3.77, 5.3.2.-, 5.3.2.5), encoded by bcf_20075. KEGG R07393.